One subsystem of output_orthofinder_from_ec042 (PaulineGHG/aucomana), a genome-scale metabolic model of an organism or community that the file does not name: 4 reactions and 12 genes.

1. 5'-nucleotidase
   GMP + H2O → guanosine + phosphate  (cytosol)
   Genes: (c5454) or (c0600) or (c4898 and c4895 and c4896) or (c2832) or (c3311)

2. purine nucleoside phosphorylase
   guanosine + phosphate ⇌ guanine + α-D-ribose-1-phosphate  (cytosol)
   Genes: c5468

3. guanine deaminase
   H+ + H2O + guanine → ammonium + xanthine  (cytosol)
   Genes: c3461

4. xanthine dehydrogenase
   xanthine + H2O + NAD+ ⇌ urate + NADH + H+  (cytosol)
   Genes: (c3446) or (c3445) or (c3444)

Genes: c3461, c5454, c0600, c4898, c4895, c4896, c2832, c3311, c5468, c3446, c3445, c3444

Subsystem: guanosine nucleotides degradation III